Transport in Bacillus subtilis subsp. subtilis str. 168
Subsystem of poh1_transposed_filled_constrained (YahyaFarooqi/AntiGEM), a genome-scale metabolic model of Bacillus subtilis subsp. subtilis str. 168. It holds 11 reactions and 18 genes.
The model file names no subsystems; reactions are grouped by the subsystem or pathway that their identifiers have in BiGG, VMH, KEGG or MetaCyc, so a group may be only a fragment of its pathway.

1. L phenylalanine reversible transport via proton symport (PHEt2r)
   H+ [extracellular space] + L-Phenylalanine [extracellular space] ⇌ H+ [cytosol] + L-Phenylalanine [cytosol]
   Rhea 28926, 28923; MetaNetX MNXR102635

2. L arginine phosphate transport inout via proton symport (ARGPt6)
   L Arginine phosphate [extracellular space] + H+ [extracellular space] ⇌ L Arginine phosphate [cytosol] + H+ [cytosol]
   MetaNetX MNXR95947

3. Calcium transport inout via proton antiporter (CAt4)
   Calcium [cytosol] + H+ [extracellular space] ⇌ Calcium [extracellular space] + H+ [cytosol]
   Genes: chaA [BSU07920]
   MetaNetX MNXR96437

4. Ferric iron uptake, plasma membrane (FE3t)
   Iron (Fe3+) [extracellular space] → Iron (Fe3+) [cytosol]
   Genes: efeU [BSU38280] and efeM [BSU38270] and efeB [BSU38260]
   Rhea 34973, 34972; MetaNetX MNXR99522

5. L glutamate transport via proton symport  reversible (GLUt2r)
   L-Glutamate [extracellular space] + H+ [extracellular space] → L-Glutamate [cytosol] + H+ [cytosol]
   Genes: gltT [BSU10220] or gltP [BSU02340]
   MetaNetX MNXR100300

6. Potassium transport via uniport (facilitated diffusion) (Kt1)
   Potassium [extracellular space] ⇌ Potassium [cytosol]
   Genes: kbfO [BSU31322]
   Rhea 29463, 29464; MetaNetX MNXR100950

7. Magnesium transport in/out via permease (no H+) (MGt5)
   Magnesium [cytosol] ⇌ Magnesium [extracellular space]
   Genes: mgtE [BSU13300] or yfjQ [BSU08000] or yqxL [BSU24740]
   Rhea 29827, 29828; MetaNetX MNXR101507

8. L lysine transport out via proton antiport reversible (LYSt3r)
   H+ [extracellular space] + L-Lysine [cytosol] ⇌ H+ [cytosol] + L-Lysine [extracellular space]
   Genes: yisU [BSU10870]
   MetaNetX MNXR101267

9. Sulfate transport in via proton symport (SO4t2)
   H+ [extracellular space] + Sulfate [extracellular space] → H+ [cytosol] + Sulfate [cytosol]
   Genes: ybaR [BSU01580] or cysP [BSU15580] or yvdB [BSU34660]
   Rhea 28575, 28574; MetaNetX MNXR104466

10. L tryptophan reversible transport via proton symport (TRPt2r)
   H+ [extracellular space] + L-Tryptophan [extracellular space] → H+ [cytosol] + L-Tryptophan [cytosol]
   Genes: trpP [BSU10010]
   Rhea 28882, 28881; MetaNetX MNXR104950

11. D-glucose transport via PEP:Pyr PTS (GLCpts)
   D-Glucose [extracellular space] + Phosphoenolpyruvate [cytosol] → D-Glucose 6-phosphate [cytosol] + Pyruvate [cytosol]
   Genes: ptsG [BSU13890] and ptsH [BSU13900] and ptsI [BSU13910]
   MetaNetX MNXR100237

Genes: chaA, efeU, efeM, efeB, gltT, gltP, kbfO, mgtE, yfjQ, yqxL, yisU, ybaR, cysP, yvdB, trpP, ptsG, ptsH, ptsI